One subsystem of 49319.0 (lanl/friendlyNets), a genome-scale metabolic model of Rubrobacter xylanophilus: 14 reactions and 21 genes.
The model file names no subsystems; reactions are grouped by the subsystem or pathway that their identifiers have in BiGG, VMH, KEGG or MetaCyc, so a group may be only a fragment of its pathway.

reaction | equation | compartment | EC | gene rule | PMID
5-Amino-2-oxopentanoate:2-oxoglutarate aminotransferase | 2-Oxoglutarate + L-histidinol-phosphate <=> imidazole acetol-phosphate + L-Glutamate | cytosol | 2.6.1.9 | WP_172620907.1 and WP_172620907.1 | -
1-(5-phospho-D-ribosyl)-ATP:diphosphate phospho-alpha-D-ribosyl-transferase | ATP + PRPP => Phosphoribosyl-ATP + PPi + H+ | cytosol | 2.4.2.17 | WP_143526682.1 or WP_143526683.1 | -
Phosphoribosyl-ATP pyrophosphohydrolase | H2O + Phosphoribosyl-ATP => PPi + 2 H+ + Phosphoribosyl-AMP | cytosol | 3.6.1.31 | WP_143527537.1 | -
1-(5-phospho-D-ribosyl)-AMP 1,6-hydrolase | Phosphoribosyl-AMP + H2O <=> phosphoribosylformiminoaicar-phosphate | cytosol | 3.5.4.19 | WP_143527537.1 | -
N-(5'-Phospho-D-ribosylformimino)-5-amino-1- (5''-phospho-D-ribosyl)-4-imidazolecarboxamide ketol-isomerase | H+ + phosphoribosylformiminoaicar-phosphate <=> phosphoribulosylformimino-AICAR-phosphate | cytosol | 5.3.1.16 | WP_143526686.1 | -
Imidazole-glycerol-3-phosphate synthase | L-Glutamine + phosphoribulosylformimino-AICAR-phosphate => D-erythro-imidazol-glycerol-phosphate + L-Glutamate + 2 H+ + AICAR | cytosol | 2.4.2.-, 4.1.3.-, 4.3.2.10 | WP_143526685.1 or WP_143527538.1 | -
D-erythro-1-(Imidazol-4-yl)glycerol 3-phosphate hydro-lyase | D-erythro-imidazol-glycerol-phosphate => H2O + imidazole acetol-phosphate | cytosol | 4.2.1.19 | WP_244299830.1 | -
L-Histidinol-phosphate phosphohydrolase | H2O + L-histidinol-phosphate => L-Histidinol + Phosphate | cytosol | 3.1.3.15 | WP_143527928.1 or WP_143529127.1 or WP_143527674.1 or WP_143529104.1 | -
L-Histidinol:NAD+ oxidoreductase | NAD + L-Histidinol <=> L-Histidinal + NADH + H+ | cytosol | 1.1.1.23 | WP_143526684.1 | -
L-Histidinal:NAD+ oxidoreductase | H2O + NAD + L-Histidinal => L-Histidine + NADH + 2 H+ | cytosol | 1.1.1.23 | WP_143526684.1 | -
4-imidazolone-5-propanoate amidohydrolase | 4-Imidazolone-5-propanoate + H2O + H+ => N-Formimino-L-glutamate | cytosol | 3.5.2.7 | WP_143529020.1 | -
N-Formimino-L-glutamate iminohydrolase | N-Formimino-L-glutamate + H2O <=> N-Formyl-L-glutamate + NH3 | cytosol | 3.5.3.13 | WP_143529019.1 | -
Imidazole acetaldehyde:NAD+ oxidoreductase | Imidazole acetaldehyde + H2O + NAD => 4-Imidazoleacetate + NADH + 2 H+ | cytosol | 1.2.1.3 | WP_244299869.1 or WP_143526353.1 or WP_244299894.1 or WP_143527765.1 or WP_143529000.1 | -
4,5-Dihydro-4-oxo-5-imidazolepropanoate hydro-lyase | H+ + 4-Imidazolone-5-propanoate <=> Urocanate + H2O | cytosol | 4.2.1.49 | WP_143529018.1 | -

Subsystem: Histidine metabolism